AGORA2 Enterococcus faecium E2883: Alanine and aspartate metabolism
Organism: Enterococcus faecium E2883
6 reactions and 8 genes.

1. Alanine Racemase (ALAR), EC 5.1.1.1
   L-alanine <-> D-alanine  (cytosol)
   Genes: 1138922.3.2262.peg

2. D-alanine--D-alanine ligase (EC 6.3.2.4) (ALAALA)
   2 D-alanine + ATP -> ADP + D-Alanyl-D-alanine + proton + hydrogenphosphate  (cytosol)

3. Argininosuccinate Lyase (ARGSL), EC 4.3.2.1
   N(omega)-(L-Arginino)succinate <-> L-arginine + Fumarate  (cytosol)
   Genes: 1138922.3.876_25.peg

4. Asparagine Synthase (Glutamine-Hydrolysing) (ASNS1), EC 6.3.5.4
   L-aspartate + ATP + L-glutamine + Water -> AMP + L-asparagine + L-glutamate + proton + Diphosphate  (cytosol)
   Genes: 1138922.3.1399_11.peg

5. L-Asparagine Amidohydrolase / Cyanoamino Acid Metabolism / Nitrogen Metabolism Ec:3.5.1.1 Ec:3.5.1.38 (r0127)
   L-asparagine + Water -> L-aspartate + Ammonium  (cytosol)
   Genes: 1138922.3.1777_15.peg

6. Aspartate Transaminase (ASPTA), EC 2.6.1.1
   2-Oxoglutarate + L-aspartate <-> L-glutamate + Oxaloacetate  (cytosol)
   Genes: 1138922.3.1502.peg or 1138922.3.1665.peg or 1138922.3.2128.peg or 1138922.3.217.peg